Pathway: Sulfur relay system - Rahnella aceris ZF458
KEGG pathway race04122
Organism: Rahnella aceris ZF458 (Prokaryotes > Bacteria > Enterobacteria > Rahnella)
The steps and any description are KEGG's general ones. This genome's genes are matched to them by orthology.
Class: Genetic Information Processing > Folding, sorting and degradation

Ubiquitin and ubiquitin-like proteins (Ubls) are signalling messengers that control many cellular functions, such as cell proliferation, apoptosis, and DNA repair. It is suggested that Ub-protein modification evolved from prokaryotic sulfurtransfer systems. Molybdenum cofactor (Moco) and thiamin are sulfur-containing cofactors whose biosynthesis includes a key sulfur transfer step that uses unique sulfur carrier proteins, MoaD and ThiS. Ubiquitin, MoaD, and ThiS are all structurally related proteins whose C-termini are activated through adenylation by homologous E1-like enzymes. s2T biosynthesis may share similar chemistry with Moco and thiamin synthesis. In Saccharomyces cerevisiae, Urm1 and Uba4 function as part of a ubl protein conjugation system, though they have sequence homology to bacterial sulfur-transfer enzymes and the ability to function in sulfur transfer.

Interactions and regulation (reference wiring, genes placed by orthology):
- nifS/JHW33_21890 [iscS] activates sseA/JHW33_05250 [TST].
- nifS/JHW33_21890 [iscS] activates tusA.
- tusA activates tusD.
- tusD activates tusC and tusE.
- tusE activates mnmA by binding.
- moaD binds moeB.
- moaD activates moaE.
- nifS/JHW33_21890 [iscS] activates moeB.
- tusB activates tusC.
- nifS/JHW33_21890 [iscS] activates thiI.
- thiI binds JHW33_14990 [thiF].
- thiS activates JHW33_14990 [thiF].

Genes:
- mnmA (JHW33_08820): tRNA 2-thiouridine(34) synthase MnmA [K00566; EC 2.8.1.13]
- JHW33_05250: sulfurtransferase [K01011; EC 2.8.1.1, 2.8.1.2]
- sseA (JHW33_11295): 3-mercaptopyruvate sulfurtransferase [K01011; EC 2.8.1.1, 2.8.1.2]
- JHW33_14990: HesA/MoeB/ThiF family protein [K03148; EC 2.7.7.73]
- thiI (JHW33_11050): tRNA 4-thiouridine(8) synthase ThiI [K03151; EC 2.8.1.4]
- thiS (JHW33_14995): sulfur carrier protein [K03154]
- moaE (JHW33_09605): molybdopterin synthase catalytic subunit MoaE [K03635; EC 2.8.1.12]
- moaD (JHW33_09610): sulfur-carrier protein [K03636]
- moaC (JHW33_09615): cyclic pyranopterin monophosphate synthase MoaC [K03637; EC 4.6.1.17]
- moaB (JHW33_09620): molybdenum cofactor biosynthesis protein B [K03638; EC 2.7.7.75]
- moaA (JHW33_09625): GTP 3',8-cyclase MoaA [K03639; EC 4.1.99.22]
- mog (JHW33_13170): molybdopterin adenylyltransferase [K03831; EC 2.7.7.75]
- tusA (JHW33_15420): tRNA 2-thiouridine synthesizing protein A [K04085; EC 2.8.1.-]
- JHW33_21890: IscS subfamily cysteine desulfurase [K04487; EC 2.8.1.7]
- nifS (JHW33_22805): cysteine desulfurase NifS [K04487; EC 2.8.1.7]
- tusD (JHW33_18195): tRNA 2-thiouridine synthesizing protein D [K07235; EC 2.8.1.-]
- tusC (JHW33_18200): tRNA 2-thiouridine synthesizing protein C [K07236]
- tusB (JHW33_18205): tRNA 2-thiouridine synthesizing protein B [K07237]
- tusE (JHW33_02055): tRNA 2-thiouridine synthesizing protein E [K11179; EC 2.8.1.-]
- moeB (JHW33_01455): molybdopterin-synthase adenylyltransferase MoeB [K21029; EC 2.7.7.80]
